A KEGG organism pathway
Organism: Chlamydia trachomatis RC-F(s)/852 (Prokaryotes > Bacteria > Chlamydiota > Chlamydia)
Genes are placed on KEGG's reference pathway by orthology. The organism may not use every step.

## Reactions
* L-Selenocysteine => L-Alanine + Hydrogen selenide. L-Selenocysteine + Reduced acceptor <=> Hydrogen selenide + L-Alanine + Acceptor (R03599, EC 4.4.1.16). Catalysed by cysteine desulfurase / selenocysteine lyase: CTRC852_03715.
* L-Selenomethionine => Selenomethionyl-tRNA(Met). ATP + L-Selenomethionine + tRNA(Met) <=> AMP + Diphosphate + Selenomethionyl-tRNA(Met) (R04773, EC 6.1.1.10). Catalysed by methionyl-tRNA synthetase: CTRC852_00170.
* Selenite => Hydrogen selenide. Hydrogen selenide + 3 NADP+ + 3 H2O <=> Selenite + 3 NADPH + 5 H+ (R03596, EC 1.8.1.9). Catalysed by thioredoxin reductase (NADPH): CTRC852_00520.
* Methylselenic acid => Methaneselenol. 2 NADPH + 2 H+ + Methylselenic acid <=> 2 NADP+ + 2 H2O + Methaneselenol (R09372, EC 1.8.1.9). Catalysed by thioredoxin reductase (NADPH): CTRC852_00520.

The pathway described above: Selenocompound metabolism - Chlamydia trachomatis RC-F(s)/852
KEGG pathway cthf00450
Class: Metabolism > Metabolism of other amino acids
